Glycolysis / Gluconeogenesis in Gardnerella vaginalis
Subsystem of 2702.493 (emmamglass/bacterialvaginosis_interactions), a genome-scale metabolic model of Gardnerella vaginalis. It holds 17 reactions and 22 genes.
The model file names no subsystems; reactions are grouped by the subsystem or pathway that their identifiers have in BiGG, VMH, KEGG or MetaCyc, so a group may be only a fragment of its pathway.
Gene identifiers with a prefix, such as stur:STURON_00823, appear to be sequence matches in KEGG and can belong to other species.

1. Phosphoglucomutase (rxn33867_c), EC 5.4.2.2, 5.4.2.5
   Glucose-1-phosphate <-> D-glucose-6-phosphate  (cytosol)
   Genes: stur:STURON_00823 or gva:HMPREF0424_0298

2. Glucose-6-Phosphate Isomerase (rxn34220_c), EC 5.1.3.15, 5.3.1.9
   D-glucose-6-phosphate <-> beta-D-Glucose 6-phosphate  (cytosol)
   Genes: gvh:HMPREF9231_0314

3. Glucose-6-Phosphate Isomerase (rxn33486_c), EC 5.3.1.9
   beta-D-Glucose 6-phosphate <-> D-fructose-6-phosphate  (cytosol)
   Genes: gvh:HMPREF9231_0314

4. Glucokinase (rxn33404_c), EC 2.7.1.1, 2.7.1.2
   ATP + beta-D-Glucose <-> ADP + H+ + beta-D-Glucose 6-phosphate  (cytosol)
   Genes: gvg:HMPREF0421_20174

5. 2-Phospho-D-glycerate 2,3-phosphomutase (rxn35234_c), EC 5.4.2.1, 5.4.2.11, 5.4.2.12
   3-Phosphoglycerate <-> 2-Phospho-D-glycerate  (cytosol)
   Genes: bths:CNY62_11350 or gvg:HMPREF0421_20538 or bcho:BcFMB_06125 or agf:ET445_09960 or mib:UY43_C0001G0586

6. 14-3-2-protein (rxn37953_c), EC 4.2.1.11
   2-Phospho-D-glycerate <-> H2O + Phosphoenolpyruvate  (cytosol)
   Genes: gva:HMPREF0424_0662

7. ATP:pyruvate 2-O-phosphotransferase (rxn35242_c), EC 2.7.1.40
   ADP + Phosphoenolpyruvate + H+ <-> ATP + Pyruvate  (cytosol)
   Genes: gvg:HMPREF0421_20976

8. (S)-Lactate:NAD+ oxidoreductase (rxn34240_c), EC 1.1.1.27
   L-Lactate + NAD <-> Pyruvate + NADH + H+  (cytosol)
   Genes: gvg:HMPREF0421_20527 or gva:HMPREF0424_0663

9. pyruvate dehydrogenase E1 component alpha subunit (rxn31361_c), EC 1.2.4.1, 2.2.1.6, 4.1.1.1
   Pyruvate + TPP + H+ -> CO2 + 2-Hydroxyethyl-ThPP  (cytosol)
   Genes: gvg:HMPREF0421_20896

10. ALCOHOL-DEHYDROG-RXN (rxn38034_c), EC 1.1.1.1, 1.1.1.71
   Ethanol + NAD <-> NADH + H+ + Acetaldehyde  (cytosol)
   Genes: gvh:HMPREF9231_0240 or gvg:HMPREF0421_20841

11. 3-PGK (rxn38257_c), EC 2.7.2.3
   ATP + 3-Phosphoglycerate <-> ADP + 1,3-Bisphospho-D-glycerate  (cytosol)
   Genes: gvg:HMPREF0421_20767 or dsd:GD606_04755

12. 3-phosphoglyceraldehyde dehydrogenase (rxn38113_c), EC 1.2.1.12, 1.2.1.59
   NAD + Phosphate + Glyceraldehyde3-phosphate <-> 1,3-Bisphospho-D-glycerate + NADH + H+  (cytosol)
   Genes: gva:HMPREF0424_0471

13. 1,6-Diphosphofructose aldolase (rxn38097_c), EC 4.1.2.13
   1,6-di-O-phosphonato-beta-D-fructofuranose <-> Glycerone-phosphate + Glyceraldehyde3-phosphate  (cytosol)
   Genes: gvg:HMPREF0421_20056

14. Triosephosphate Isomerase (rxn33035_c), EC 5.3.1.1
   Glyceraldehyde3-phosphate <-> Glycerone-phosphate  (cytosol)
   Genes: gvg:HMPREF0421_20768

15. Alpha-D-Glucose-1-Phosphate Phosphohydrolase (rxn15095_c), EC 3.1.3.10
   H2O + Glucose-1-phosphate -> Phosphate + ALPHA-D-GLUCOSE  (cytosol)
   Genes: gvh:HMPREF9231_1023

16. ATP:alpha-D-glucose 6-phosphotransferase (rxn38359_c), EC 2.7.1.1, 2.7.1.2
   ATP + ALPHA-D-GLUCOSE <-> ADP + H+ + 6-O-phosphonato-alpha-D-glucopyranose  (cytosol)
   Genes: gvg:HMPREF0421_20174

17. RXN-6182 (rxn38399_c), EC 5.3.1.9
   6-O-phosphonato-alpha-D-glucopyranose <-> 6-O-phosphonato-beta-D-fructofuranose  (cytosol)
   Genes: gvh:HMPREF9231_0314